Cysteine Metabolism in Lactobacillus panis DSM 6035
Subsystem of EMBL GEMs Lactobacillus panis DSM 6035, a genome-scale metabolic model of Lactobacillus panis DSM 6035. It holds 9 reactions and 8 genes.
The model file names no subsystems; reactions are grouped by the subsystem or pathway that their identifiers have in BiGG, VMH, KEGG or MetaCyc, so a group may be only a fragment of its pathway.

1. Alanyl aminopeptidase (cys-gly) (AMPTASECG), EC 3.4.13.18
   Cys-Gly + H2O → L-Cysteine + Glycine  (cytosol)
   Genes: WP_047767512.1 or WP_047768440.1

2. Cysteine Desulfhydrase (CYSDS), EC 4.4.1.8
   L-Cysteine + H2O → Hydrogen sulfide + Ammonium + Pyruvate  (cytosol)
   Genes: WP_047768626.1

3. Cysteine desulfurase (CYSDSF)
   L-Cysteine → L-Alanine + Sulfur  (cytosol)
   Genes: WP_047767512.1

4. Sulfate adenyltransferase (SADT2), EC 2.7.7.4
   ATP + GTP + H2O + Sulfate → Adenosine 5'-phosphosulfate + GDP + Phosphate + Diphosphate  (cytosol)
   Genes: WP_047769085.1

5. Adenylyl-sulfate kinase (ADSK), EC 2.7.1.25
   Adenosine 5'-phosphosulfate + ATP → ADP + H+ + 3'-Phosphoadenylyl sulfate  (cytosol)
   Genes: WP_047767256.1

6. Phosphoadenylyl-sulfate reductase (thioredoxin) (PAPSR), EC 1.8.4.8
   3'-Phosphoadenylyl sulfate + Reduced thioredoxin → 2 H+ + Adenosine 3',5'-bisphosphate + Sulfite + Oxidized thioredoxin  (cytosol)
   Genes: WP_047770227.1

7. 3',5'-bisphosphate nucleotidase (BPNT), EC 3.1.3.7
   H2O + Adenosine 3',5'-bisphosphate → AMP + Phosphate  (cytosol)

8. Serine O-acetyltransferase (SERAT), EC 2.3.1.30
   Acetyl-CoA + L-Serine ⇌ O-Acetyl-L-serine + CoA  (cytosol)
   Genes: WP_047767906.1

9. O-acetyl-L-serine sulfhydrylase (SLCYSS), EC 2.5.1.47
   O-Acetyl-L-serine + Thiosulfate → Acetate + S-Sulfo-L-cysteine  (cytosol)
   Genes: WP_047768624.1